Citrate cycle (TCA cycle) in Enterococcus sp. FDAARGOS_553
Subsystem of 2420313.3 (emmamglass/PATHGENN), a genome-scale metabolic model of Enterococcus sp. FDAARGOS_553. It holds 8 reactions and 10 genes.
The model file names no subsystems; reactions are grouped by the subsystem or pathway that their identifiers have in BiGG, VMH, KEGG or MetaCyc, so a group may be only a fragment of its pathway.
Identifiers like cml:BN424_2501 are KEGG genes, often of other species, which seem to stand in for this genome's matching genes.

1. Complex_II (rxn30643_c), EC 1.3.5.1
   Succinate + Q ⇌ Fumarate + QH2  (cytosol)
   Genes: cml:BN424_2501 or fpra:CG447_11730 or lpx:ASU28_14005 or ega:AL523_04130 or lpd:AYR62_15150

2. Pyruvic Carboxylase (rxn28116_c), EC 6.4.1.1
   ATP + Pyruvate + H2CO3 → ADP + Phosphate + Oxaloacetate + H+  (cytosol)
   Genes: ega:AL523_14235

3. Citrate Synthase (rxn34204_c), EC 2.3.3.1, 2.3.3.16, 2.3.3.3
   H2O + Acetyl-CoA + Oxaloacetate → Citrate + CoA + H+  (cytosol)
   Genes: ega:AL523_06715

4. Aconitate Hydratase (rxn33231_c), EC 4.2.1.3, 4.2.1.4
   Citrate ⇌ H2O + cis-Aconitate  (cytosol)
   Genes: ecas:ECBG_01452

5. Aconitate Hydratase, Cytoplasmic, Putative / Citrate Hydro-Lyase/Aconitase, Putative (rxn34304_c), EC 4.2.1.3
   cis-Aconitate + H2O ⇌ Isocitrate  (cytosol)
   Genes: ecas:ECBG_01452

6. Isocitrate:Nadp+ Oxidoreductase (rxn32171_c), EC 1.1.1.42
   Isocitrate + NADP ⇌ NADPH + H+ + Oxalosuccinate  (cytosol)
   Genes: ega:AL523_06705

7. IDH (ambiguous) (rxn25051_c), EC 1.1.1.42, 4.1.1.-
   Oxalosuccinate + H+ → CO2 + 2-Oxoglutarate  (cytosol)
   Genes: ega:AL523_06705

8. Succinate Thiokinase (rxn28991_c), EC 6.2.1.5
   ATP + CoA + Succinate ⇌ ADP + Phosphate + Succinyl-CoA  (cytosol)
   Genes: asc:ASAC_1072

Genes: cml:BN424_2501, fpra:CG447_11730, lpx:ASU28_14005, ega:AL523_04130, lpd:AYR62_15150, ega:AL523_06715, ega:AL523_14235, ega:AL523_06705, ecas:ECBG_01452, asc:ASAC_1072